Phenylalanine metabolism in Bacteroides uniformis ATCC 8492
Subsystem of Bacteroides uniformis ATCC 8492 (zimmmermann-kogadeeva-group/GEMsembler), a genome-scale metabolic model of Bacteroides uniformis ATCC 8492. It holds 13 reactions and 12 genes.

1. 3-deoxy-D-arabino-heptulosonate 7-phosphate synthetase, EC 4.1.2.15
   D-Erythrose 4-phosphate + H2O + Phosphoenolpyruvate → 2-Dehydro-3-deoxy-D-arabino-heptonate 7-phosphate + phosphate  (cytoplasm)
   Genes: 411479.1.peg.3154

2. 3-dehydroquinate synthase, EC 4.2.3.4
   2-Dehydro-3-deoxy-D-arabino-heptonate 7-phosphate → 3-Dehydroquinate + phosphate  (cytoplasm)
   Genes: 411479.1.peg.281

3. 3-dehydroquinate dehydratase, irreversible, EC 4.2.1.10
   3-Dehydroquinate → 3-Dehydroshikimate + H2O  (cytoplasm)
   Genes: 411479.1.peg.3510

4. shikimate dehydrogenase, EC 1.1.1.25
   3-Dehydroshikimate + H+ + NADPH ⇌ NADP+ + Shikimate  (cytoplasm)
   Genes: 411479.1.peg.76

5. shikimate kinase, EC 2.7.1.71
   ATP + Shikimate → ADP + H+ + Shikimate 5-phosphate  (cytoplasm)
   Genes: 411479.10.peg.1148

6. 3-phosphoshikimate 1-carboxyvinyltransferase, EC 2.5.1.19
   Phosphoenolpyruvate + Shikimate 5-phosphate ⇌ 5-O-(1-Carboxyvinyl)-3-phosphoshikimate + phosphate  (cytoplasm)
   Genes: 411479.10.peg.310

7. chorismate synthase, EC 4.2.3.5
   5-O-(1-Carboxyvinyl)-3-phosphoshikimate → chorismate + phosphate  (cytoplasm)
   Genes: 411479.10.peg.1824

8. chorismate mutase, EC 5.4.99.5
   chorismate → Prephenate  (cytoplasm)
   Genes: 411479.10.peg.3154

9. L-arogenate:2-oxoglutarate aminotransferase, EC 2.6.1.57
   L-Arogenate + Oxaloacetate ⇌ L-aspartate(1-) + Prephenate  (cytoplasm)
   Genes: 411479.10.peg.3155

10. prephenate dehydratase, EC 4.2.1.51
   H+ + Prephenate → CO2 + H2O + keto-phenylpyruvate  (cytoplasm)
   Genes: 411479.10.peg.3156

11. indolepyruvate ferredoxin oxidoreductase (phenylpyvurate), EC 1.2.7.8
   CoA + Oxidized ferredoxin + H+ + keto-phenylpyruvate ⇌ CO2 + Reduced ferredoxin + phenylacetyl-CoA(4-)  (cytoplasm)

12. phenylacetate-CoA ligase, EC 6.2.1.30
   ATP + CoA + phenylacetate ⇌ AMP + phenylacetyl-CoA(4-) + Diphosphate  (cytoplasm)

13. Phenylalanine Transaminase, EC 2.6.1.1, 2.6.1.42, 2.6.1.5, 2.6.1.57, 2.6.1.58, 2.6.1.9
   2-Oxoglutarate + L-phenylalanine ⇌ L-glutamate(1-) + keto-phenylpyruvate  (cytoplasm)
   Genes: 411479.10.peg.1186 or 411479.10.peg.4005